ecoli_k12 (kshitijtandon/fisabio-gapseq-workshop): L-lysine degradation VI
Organism: an organism or community that the file does not name
3 reactions and 1 gene.

1. L-2-Aminoadipate-6-semialdehyde:NAD(P)+ 6-oxidoreductase (rxn02224_c0), EC 1.2.1.31
   PPi + alpha-Aminoadipoyl-C6-AMP -> ATP + L-2-Aminoadipate  (cytosol)
   Genes: NP_415118.1

2. L-2-Aminoadipate-6-semialdehyde:NAD+ 6-oxidoreductase (rxn02226_c0), EC 1.2.1.31
   H2O + NAD + 2-Aminoadipate 6-semialdehyde <-> 2 H+ + NADH + L-2-Aminoadipate  (cytosol)
   Genes: NP_415118.1

3. L-2-Aminoadipate-6-semialdehyde:NADP+ 6-oxidoreductase (rxn02227_c0), EC 1.2.1.31
   H2O + NADP + 2-Aminoadipate 6-semialdehyde <-> 2 H+ + NADPH + L-2-Aminoadipate  (cytosol)
   Genes: NP_415118.1